One subsystem of Automatically generated model for Zebrafish-Liver-het - Zebrafish-Liver-het (SimonLammmm/ad-pd-retinoid), a genome-scale metabolic model of an organism or community that the file does not name: 7 reactions.
The model file names no subsystems; reactions are grouped by the subsystem or pathway that their identifiers have in BiGG, VMH, KEGG or MetaCyc, so a group may be only a fragment of its pathway.

- Acyl-CoA [cytoplasm] + Chsterol c [endoplasmic reticulum membrane] <-> CoA [cytoplasm] + Xolest hs c [membrane]. Acyl-CoA:cholesterol O-acyltransferase [endoplasmic reticulum membrane] (EC 2.3.1.26), no gene assigned.
- (S)-2,3-Epoxysqualene [membrane] -> Lanosterol C30H50O [endoplasmic reticulum lumen]. (S)-2,3-Epoxysqualene mutase (cyclizing, lanosterol-forming) [endoplasmic reticulum membrane] (EC 5.4.99.7), no gene assigned.
- 3 NADPH [cytoplasm] + 3 O2 [cytoplasm] + 3 H+ [cytoplasm] + Lanosterol C30H50O [endoplasmic reticulum lumen] -> 4 H2O [cytoplasm] + 3 NADP+ [cytoplasm] + Formate [cytoplasm] + 4,4-Dimethyl-5alpha-cholesta-8,14,24-trien-3beta-ol [membrane]. Lanosterol,NADPH:oxygen oxidoreductase (14-methyl cleaving) [endoplasmic reticulum membrane] (EC 1.14.13.70), no gene assigned.
- NADPH [cytoplasm] + H+ [cytoplasm] + 4,4-Dimethyl-5alpha-cholesta-8,14,24-trien-3beta-ol [membrane] -> NADP+ [cytoplasm] + 14-Demethyllanosterol [membrane]. 4,4-dimethyl-5a-cholesta-8,24-dien-3b-ol:NADP+ D14-oxidoreductase [endoplasmic reticulum membrane] (EC 1.3.1.70), no gene assigned.
- NADH [cytoplasm] + O2 [cytoplasm] + H+ [cytoplasm] + Lthstrl r [membrane] -> 2 H2O [cytoplasm] + NAD+ [cytoplasm] + Cholesta-5,7-dien-3beta-ol [membrane]. 5alpha-cholest-7-en-3beta-ol, NADH:oxygen 5-oxidoreductase [endoplasmic reticulum membrane] (EC 1.14.21.6), no gene assigned.
- NADPH [cytoplasm] + O2 [cytoplasm] + H+ [cytoplasm] + Lthstrl r [membrane] -> 2 H2O [cytoplasm] + NADP+ [cytoplasm] + Cholesta-5,7-dien-3beta-ol [membrane]. 5alpha-cholest-7-en-3beta-ol, NADPH:oxygen 5-oxidoreductase [endoplasmic reticulum membrane] (EC 1.14.21.6), no gene assigned.
- NADP+ [cytoplasm] + 4alpha-Methylzymosterol-4-carboxylate [membrane] <-> NADPH [cytoplasm] + CO2 [cytoplasm] + H+ [cytoplasm] + 4-Methylzymosterol intermediate 2 C28H44O [membrane]. [endoplasmic reticulum membrane] (EC 1.1.1.170), no gene assigned.

Subsystem: Steroid biosynthesis